# Metabolic pathways - Esox lucius (northern pike) (part 8 of 13)
KEGG pathway els01100
Organism: Esox lucius (northern pike) (Eukaryotes > Animals > Fishes > other Teleostei)
Genes are placed on KEGG's reference pathway by orthology. The organism may not use every step.

Further reactions
- Phenylpyruvate <=> 2-Hydroxyphenylacetate. Phenylpyruvate + Oxygen <=> 2-Hydroxyphenylacetate + CO2 (R01372, EC 1.13.11.27). Catalysed by 4-hydroxyphenylpyruvate dioxygenase: hpda, hpdb.
- Phenylpyruvate <=> 2-Hydroxy-3-phenylpropenoate (R01378, EC 5.3.2.1). Catalysed by phenylpyruvate tautomerase: mif (105025208).
- L-Phenylalanine <=> Phenylpyruvate. L-Phenylalanine + H2O + Oxygen <=> Phenylpyruvate + Ammonia + Hydrogen peroxide (R00689, EC 1.4.3.2). Catalysed by L-amino-acid oxidase: il4i1.
- Phenylacetic acid <=> Phenylacetaldehyde. Phenylacetaldehyde + NAD+ + H2O <=> Phenylacetic acid + NADH + H+ (R02536, EC 1.2.1.5). Catalysed by aldehyde dehydrogenase (NAD(P)+): aldh3b1.
- Phenylacetic acid <=> Phenylacetaldehyde. Phenylacetaldehyde + NADP+ + H2O <=> Phenylacetic acid + NADPH + H+ (R02537, EC 1.2.1.5). Catalysed by aldehyde dehydrogenase (NAD(P)+): aldh3b1.
- 3-Fumarylpyruvate <=> Fumarate + Pyruvate. 3-Fumarylpyruvate + H2O <=> Fumarate + Pyruvate (R01085, EC 3.7.1.5). Catalysed by acylpyruvate hydrolase: fahd1 (105013016).
- Gentisate aldehyde <=> 2,5-Dihydroxybenzoate. 2,5-Dihydroxybenzoate + Hydrogen peroxide <=> Gentisate aldehyde + Oxygen + H2O (R02657, EC 1.2.3.1). Catalysed by aldehyde oxidase: aox6.
- L-Phenylalanine <=> Phenethylamine. L-Phenylalanine <=> Phenethylamine + CO2 (R00699, EC 4.1.1.28). Catalysed by aromatic-L-amino-acid/L-tryptophan decarboxylase: ddc.
- L-Phenylalanine <=> L-Tyrosine. Tetrahydrobiopterin + L-Phenylalanine + Oxygen <=> Dihydrobiopterin + L-Tyrosine + H2O (R01795, EC 1.14.16.1). Catalysed by phenylalanine-4-hydroxylase: pah (105030162).
- L-Tyrosine + 3,4-Dihydroxy-L-phenylalanine <=> Dopaquinone. 3,4-Dihydroxy-L-phenylalanine + L-Tyrosine + Oxygen <=> Dopaquinone + 3,4-Dihydroxy-L-phenylalanine + H2O (R02078, EC 1.14.18.1). Catalysed by tyrosinase: tyr, 105026640.
- 3-(4-Hydroxyphenyl)pyruvate <=> 2-Hydroxy-3-(4-hydroxyphenyl)propenoate (R03342, EC 5.3.2.1). Catalysed by phenylpyruvate tautomerase: mif.
- 4-Hydroxyphenylacetaldehyde <=> 4-Hydroxyphenylacetate. 4-Hydroxyphenylacetaldehyde + NAD+ + H2O <=> 4-Hydroxyphenylacetate + NADH + H+ (R02695, EC 1.2.1.5). Catalysed by aldehyde dehydrogenase (NAD(P)+): aldh3b1.
- 4-Hydroxyphenylacetaldehyde <=> 4-Hydroxyphenylacetate. 4-Hydroxyphenylacetaldehyde + NADP+ + H2O <=> 4-Hydroxyphenylacetate + NADPH + H+ (R02697, EC 1.2.1.5). Catalysed by aldehyde dehydrogenase (NAD(P)+): aldh3b1.
- Mandelonitrile <=> Prunasin. Prunasin + H2O <=> Mandelonitrile + D-Glucose (R02558, EC 3.2.1.21). Catalysed by beta-glucosidase: gba3 (105022108).
- Prunasin <=> Amygdalin. Prunasin + D-Glucose <=> Amygdalin + H2O (R02985, EC 3.2.1.21). Catalysed by beta-glucosidase: gba3.
- Quercetin <=> Isoquercitrin. Isoquercitrin + H2O <=> Quercetin + beta-D-Glucose (R13065, EC 3.2.1.21). Catalysed by beta-glucosidase: gba3.
- 4-Coumaryl alcohol <=> p-Hydroxyphenyl lignin (R04007, EC 1.11.1.7). Catalysed by peroxiredoxin 6: prdx6 (105011733), 105022123.
- Coniferyl alcohol <=> Guaiacyl lignin (R02596, EC 1.11.1.7). Catalysed by peroxiredoxin 6: prdx6, 105022123.
- Sinapyl alcohol <=> Syringyl lignin (R03919, EC 1.11.1.7). Catalysed by peroxiredoxin 6: prdx6, 105022123.
- cis-Aconitate <=> Itaconate. cis-Aconitate <=> Itaconate + CO2 (R02243, EC 4.1.1.6). Catalysed by aconitate decarboxylase: 114828687.
- Citrate <=> beta-Citryl-L-glutamate. ATP + Citrate + L-Glutamate <=> ADP + Orthophosphate + beta-Citryl-L-glutamate (R10677, EC 6.3.1.17). Catalysed by beta-citrylglutamate/N-acetylaspartylglutamate synthase: rimkla (105013808).
- 3-Phospho-D-glyceroyl phosphate <=> 2,3-Bisphospho-D-glycerate (R01662, EC 5.4.2.4). Catalysed by bisphosphoglycerate/phosphoglycerate mutase: bpgm.
- 2,3-Bisphospho-D-glycerate <=> 3-Phospho-D-glycerate. 2,3-Bisphospho-D-glycerate + Protein histidine <=> 3-Phospho-D-glycerate + Protein N(tau)-phospho-L-histidine (R01516, EC 5.4.2.11). Catalysed by bisphosphoglycerate/phosphoglycerate mutase: bpgm.
- 2,3-Bisphospho-D-glycerate <=> 2-Phospho-D-glycerate. 2,3-Bisphospho-D-glycerate + H2O <=> 2-Phospho-D-glycerate + Orthophosphate (R09532, EC 3.1.3.80). Catalysed by multiple inositol-polyphosphate phosphatase / 2,3-bisphosphoglycerate 3-phosphatase: minpp1b (105006245), 105010648.
- D-Ribulose 5-phosphate <=> D-Ribulose. ATP + D-Ribulose <=> ADP + D-Ribulose 5-phosphate (R01526, EC 2.7.1.47). Catalysed by D-ribulokinase: fggy (105022101).
- GTP <=> GMP. GTP + H2O <=> GMP + Diphosphate (R00426, EC 3.6.1.9). Catalysed by ectonucleotide pyrophosphatase/phosphodiesterase family member 1/3: enpp1, 105028040.
- GMP <=> GDP. GDP + H2O <=> GMP + Orthophosphate (R00328, EC 3.6.1.5, 3.6.1.6). Catalysed by apyrase: entpd8, entpd3, entpd1; ectonucleoside triphosphate diphosphohydrolase 5/6: 105017536, entpd6 (105025521), entpd5a (105026440); soluble calcium-activated nucleotidase 1: cant1b (105012018), cant1a (105013048); ectonucleoside triphosphate diphosphohydrolase 4: entpd4 (105014029).
- GDP <=> GTP. GTP + H2O <=> GDP + Orthophosphate (R00335, EC 3.6.1.5). Catalysed by apyrase: entpd8, entpd3, entpd1.
- Guanosine 3'-diphosphate 5'-triphosphate <=> Guanosine 3',5'-bis(diphosphate). Guanosine 3'-diphosphate 5'-triphosphate + H2O <=> Guanosine 3',5'-bis(diphosphate) + Orthophosphate (R03409, EC 3.6.1.11). Catalysed by exopolyphosphatase: prune1 (105012702), prune1 (105018868).
- Guanosine 3',5'-bis(diphosphate) <=> GDP. Guanosine 3',5'-bis(diphosphate) + H2O <=> GDP + Diphosphate (R00336, EC 3.1.7.2). Catalysed by guanosine-3',5'-bis(diphosphate) 3'-pyrophosphohydrolase: hddc3 (105014854).
- GDP <=> GTP. GTP + Pyruvate <=> GDP + Phosphoenolpyruvate (R00430, EC 2.7.1.40). Catalysed by pyruvate kinase: pkma, 105018310, pklr.
- GTP <=> 3',5'-Cyclic GMP. GTP <=> 3',5'-Cyclic GMP + Diphosphate (R00434, EC 4.6.1.1, 4.6.1.2). Catalysed by adenylate cyclase 1: adcy1a (105011947), 105018654; adenylate cyclase 2: adcy2b (105012408); adenylate cyclase 3: adcy3a (105005964), 105017622; adenylate cyclase 4: 105030097; adenylate cyclase 5: adcy5 (105016121); adenylate cyclase 7: adcy7 (105025700); adenylate cyclase 8: adcy8 (105023619), si:ch211-132f19.7 (105031560); adenylate cyclase 9: 105021646; adenylate cyclase 10: adcy10 (109614930); guanylate cyclase soluble subunit alpha: gucy1a2 (105024076), gucy1a1 (105028905); guanylate cyclase soluble subunit beta: gucy1b2 (105019857), gucy1b1 (105028906); heat-stable enterotoxin receptor: gucy2cb (105025088), gucy2ca (105025779); guanylate cyclase 2D/E: gucy2d (105023924), 105030948; guanylate cyclase 2F: gucy2f (105014307), 105024671, gc2 (105030861); atrial natriuretic peptide receptor 1: npr1a (105012681), npr1b (105019161); atrial natriuretic peptide receptor 2: 105006247, npr2 (105015043); guanylate cyclase 2G: gucy2g (105005859).
- 3',5'-Cyclic GMP <=> GMP. 3',5'-Cyclic GMP + H2O <=> GMP (R01234, EC 3.1.4.17, 3.1.4.35). Catalysed by rod cGMP-specific 3',5'-cyclic phosphodiesterase subunit alpha: pde6a (105027071); cGMP-inhibited 3',5'-cyclic phosphodiesterase B: pde3b (105022265); dual 3',5'-cyclic-AMP and -GMP phosphodiesterase 11: pde11a (105016234), pde11al (105018803); calcium/calmodulin-dependent 3',5'-cyclic nucleotide phosphodiesterase: 105006625, pde1b (105016691); rod cGMP-specific 3',5'-cyclic phosphodiesterase subunit beta: pde6b (105014736); cone cGMP-specific 3',5'-cyclic phosphodiesterase subunit alpha': pde6c (105025142); retinal rod rhodopsin-sensitive cGMP 3',5'-cyclic phosphodiesterase subunit delta: pde6d (105011994); retinal cone rhodopsin-sensitive cGMP 3',5'-cyclic phosphodiesterase subunit gamma: pde6hb (105013455); high affinity cGMP-specific 3',5'-cyclic phosphodiesterase 9: 105016134; cGMP-specific 3',5'-cyclic phosphodiesterase: pde5aa (105009592), pde5ab (105020768); cGMP-dependent 3',5'-cyclic phosphodiesterase: pde2a (105022399), 105025987; cAMP and cAMP-inhibited cGMP 3',5'-cyclic phosphodiesterase 10: pde10a (105008794); cGMP-inhibited 3',5'-cyclic phosphodiesterase A: pde3a (105027508).
- Guanine <=> GMP. GMP + Diphosphate <=> Guanine + 5-Phospho-alpha-D-ribose 1-diphosphate (R01229, EC 2.4.2.8). Catalysed by hypoxanthine phosphoribosyltransferase: hprt1l (105022178), hprt1 (105026402).
- Xanthine <=> Xanthosine 5'-phosphate. Xanthosine 5'-phosphate + Diphosphate <=> Xanthine + 5-Phospho-alpha-D-ribose 1-diphosphate (R02142, EC 2.4.2.8). Catalysed by hypoxanthine phosphoribosyltransferase: hprt1l, hprt1.
- Xanthosine 5'-phosphate <=> Xanthosine. Xanthosine 5'-phosphate + H2O <=> Xanthosine + Orthophosphate (R02719, EC 3.1.3.5). Catalysed by 5'-nucleotidase: nt5m, nt5c1aa, nt5c2a, nt5c2b, nt5c2l1, 105015617, nt5c1bb, 105023353, 105028875, 114839875; 5'-nucleotidase: nt5e.
- Xanthosine <=> Xanthine. Xanthosine + Orthophosphate <=> Xanthine + alpha-D-Ribose 1-phosphate (R02297, EC 2.4.2.1). Catalysed by purine-nucleoside phosphorylase: pnp4a, pnp4b, 105022843, pnp6, 105030127, 105030128.
- 1,7-Dimethylxanthine <=> 5-Acetylamino-6-formylamino-3-methyluracil (R07940, EC 2.3.1.5). Catalysed by arylamine N-acetyltransferase: 105025705.
- 1,7-Dimethylxanthine <=> 1,7-Dimethyluric acid. 1,7-Dimethylxanthine + Oxygen + H2O <=> 1,7-Dimethyluric acid + Hydrogen peroxide (R07977, EC 1.17.3.2). Catalysed by xanthine dehydrogenase/oxidase: xdh.
- dGTP <=> dGMP. dGTP + H2O <=> dGMP + Diphosphate (R01855, EC 3.6.1.-). Catalysed by XTP/dITP diphosphohydrolase: itpa (105011724).
- Deoxyguanosine <=> dGMP. ATP + Deoxyguanosine <=> ADP + dGMP (R01967, EC 2.7.1.113). Catalysed by deoxycitidine/deoxyadenosine/deoxyguanosine kinase: zgc:110540 (105011305), dck (105027270); deoxyguanosine kinase: dguok (105027006).
- Deoxyguanosine <=> dGMP. dGMP + H2O <=> Deoxyguanosine + Orthophosphate (R01968, EC 3.1.3.5, 3.1.3.89). Catalysed by 5'-nucleotidase: nt5m, nt5c1aa, nt5c2a, nt5c2b, nt5c2l1, 105015617, nt5c1bb, 105023353, 105028875, 114839875; 5'-deoxynucleotidase: hddc2 (105017926); 5'-nucleotidase: nt5e.
- Deoxyguanosine <=> Guanine. Deoxyguanosine + Orthophosphate <=> Guanine + 2-Deoxy-D-ribose 1-phosphate (R01969, EC 2.4.2.1). Catalysed by purine-nucleoside phosphorylase: pnp4a, pnp4b, 105022843, pnp6, 105030127, 105030128.
- Dihydrofolate <=> Folate. Dihydrofolate + NAD+ <=> Folate + NADH + H+ (R02235, EC 1.5.1.3). Catalysed by dihydrofolate reductase: zgc:153031, dhfr.
- Folate <=> Tetrahydrofolate. Tetrahydrofolate + 2 NAD+ <=> Folate + 2 NADH + 2 H+ (R00937, EC 1.5.1.3). Catalysed by dihydrofolate reductase: zgc:153031, dhfr.
- Tetrahydrofolate <=> 10-Formyltetrahydrofolate. 10-Formyltetrahydrofolate + NADP+ + H2O <=> Tetrahydrofolate + CO2 + NADPH + H+ (R00941, EC 1.5.1.6). Catalysed by formyltetrahydrofolate dehydrogenase: aldh1l1 (105024789), aldh1l2 (105030469).
- 5,10-Methylenetetrahydrofolate <=> 5-Methyltetrahydrofolate. 5-Methyltetrahydrofolate + NADP+ <=> 5,10-Methylenetetrahydrofolate + NADPH + H+ (R01224, EC 1.5.1.53). Catalysed by methylenetetrahydrofolate reductase (NADPH): mthfr (105013771).
- Tetrahydrofolate <=> Folinic acid. Folinic acid + L-Glutamate <=> Tetrahydrofolate + N-Formyl-L-glutamate (R03189, EC 2.1.2.5). Catalysed by glutamate formiminotransferase / formiminotetrahydrofolate cyclodeaminase: ftcd.
- Folinic acid <=> 5,10-Methenyltetrahydrofolate. ATP + Folinic acid + H+ <=> ADP + Orthophosphate + 5,10-Methenyltetrahydrofolate (R02301, EC 6.3.3.2). Catalysed by 5-formyltetrahydrofolate cyclo-ligase: mthfs (105014453).
- 5,10-Methenyltetrahydrofolate <=> 5-Formiminotetrahydrofolate. 5-Formiminotetrahydrofolate + H+ <=> 5,10-Methenyltetrahydrofolate + Ammonia (R02302, EC 4.3.1.4). Catalysed by glutamate formiminotransferase / formiminotetrahydrofolate cyclodeaminase: ftcd.
- Tetrahydrofolate <=> 10-Formyltetrahydrofolate. L-Methionyl-tRNA + 10-Formyltetrahydrofolate <=> Tetrahydrofolate + N-Formylmethionyl-tRNA (R03940, EC 2.1.2.9). Catalysed by methionyl-tRNA formyltransferase: mtfmt (105014813).
- Tetrahydrofolate <=> 5,10-Methenyltetrahydrofolate. 5'-Phosphoribosylglycinamide + 5,10-Methenyltetrahydrofolate + H2O <=> 5'-Phosphoribosyl-N-formylglycinamide + Tetrahydrofolate (R04326, EC 2.1.2.2). Catalysed by phosphoribosylamine--glycine ligase / phosphoribosylglycinamide formyltransferase / phosphoribosylformylglycinamidine cyclo-ligase: gart.
- Folate <=> Tetrahydrofolate. Tetrahydrofolate + 2 NADP+ <=> Folate + 2 NADPH + 2 H+ (R00940, EC 1.5.1.3). Catalysed by dihydrofolate reductase: zgc:153031, dhfr.
- Dihydrofolate <=> Folate. Dihydrofolate + NADP+ <=> Folate + NADPH + H+ (R02236, EC 1.5.1.3). Catalysed by dihydrofolate reductase: zgc:153031, dhfr.
- L-Methionine <=> 4-Methylthio-2-oxobutanoic acid. L-Methionine + H2O + Oxygen <=> 4-Methylthio-2-oxobutanoic acid + Ammonia + Hydrogen peroxide (R00648, EC 1.4.3.2). Catalysed by L-amino-acid oxidase: il4i1.
- Methanethiol <=> Hydrogen sulfide. Methanethiol + Oxygen + H2O <=> Hydrogen sulfide + Formaldehyde + Hydrogen peroxide (R01851, EC 1.8.3.4). Catalysed by methanethiol oxidase: selenbp1 (105018871).
- Thiosulfate <=> Sulfite. Thiosulfate + Cyanide ion <=> Sulfite + Thiocyanate (R01931, EC 2.8.1.1). Catalysed by thiosulfate/3-mercaptopyruvate sulfurtransferase: 105009011, mpst.
- ADP <=> AMP. ADP + H2O <=> AMP + Orthophosphate (R00122, EC 3.6.1.5). Catalysed by apyrase: entpd8, entpd3, entpd1.
- AMP <=> Adenosine. ATP + Adenosine <=> ADP + AMP (R00185, EC 2.7.1.20). Catalysed by adenosine kinase: adka (105010679), adkb (105029558).
- Adenosine <=> Adenine. Adenosine + Orthophosphate <=> Adenine + alpha-D-Ribose 1-phosphate (R01561, EC 2.4.2.1). Catalysed by purine-nucleoside phosphorylase: pnp4a, pnp4b, 105022843, pnp6, 105030127, 105030128; purine-nucleoside/S-methyl-5'-thioadenosine phosphorylase / adenosine deaminase: lacc1.
- AMP <=> Adenine. AMP + Diphosphate <=> Adenine + 5-Phospho-alpha-D-ribose 1-diphosphate (R00190, EC 2.4.2.7). Catalysed by adenine phosphoribosyltransferase: aprt (105017061).
- P1,P4-Bis(5'-adenosyl)tetraphosphate <=> ATP. P1,P4-Bis(5'-adenosyl)tetraphosphate + H2O <=> ATP + AMP (R00184, EC 3.6.1.17). Catalysed by bis(5'-nucleosidyl)-tetraphosphatase: nudt2 (105016785).
- ATP <=> AMP. ATP + H2O <=> AMP + Diphosphate (R00087, EC 3.6.1.9). Catalysed by ectonucleotide pyrophosphatase/phosphodiesterase family member 1/3: enpp1, 105028040.
- ATP <=> 3',5'-Cyclic AMP. ATP <=> 3',5'-Cyclic AMP + Diphosphate (R00089, EC 4.6.1.1). Catalysed by adenylate cyclase 1: adcy1a, 105018654; adenylate cyclase 2: adcy2b; adenylate cyclase 3: adcy3a, 105017622; adenylate cyclase 4: 105030097; adenylate cyclase 5: adcy5; adenylate cyclase 7: adcy7; adenylate cyclase 8: adcy8, si:ch211-132f19.7; adenylate cyclase 9: 105021646; adenylate cyclase 10: adcy10.
- 3',5'-Cyclic AMP <=> AMP. 3',5'-Cyclic AMP + H2O <=> AMP (R00191, EC 3.1.4.17, 3.1.4.53). Catalysed by cAMP-specific phosphodiesterase 4: pde4ca (105024371), pde4cb (105026200); cGMP-inhibited 3',5'-cyclic phosphodiesterase B: pde3b; dual 3',5'-cyclic-AMP and -GMP phosphodiesterase 11: pde11a, pde11al; calcium/calmodulin-dependent 3',5'-cyclic nucleotide phosphodiesterase: 105006625, pde1b; cGMP-dependent 3',5'-cyclic phosphodiesterase: pde2a, 105025987; high affinity cAMP-specific 3',5'-cyclic phosphodiesterase 7: pde7a (105007400), pde7a (105019593); high affinity cAMP-specific and IBMX-insensitive 3',5'-cyclic phosphodiesterase 8: pde8b (105015165), pde8a (105026512); cAMP and cAMP-inhibited cGMP 3',5'-cyclic phosphodiesterase 10: pde10a; cGMP-inhibited 3',5'-cyclic phosphodiesterase A: pde3a.
- dATP <=> dADP. dATP + Pyruvate <=> dADP + Phosphoenolpyruvate (R01138, EC 2.7.1.40). Catalysed by pyruvate kinase: pkma, 105018310, pklr.
- dADP <=> dAMP. ATP + dAMP <=> ADP + dADP (R01547, EC 2.7.4.3). Catalysed by adenylate kinase: ak4, ak2, ak1, 105024318, ak7b, ak8, ak5; adenylate kinase: ak6; adenylate/nucleoside-diphosphate kinase: ak9.
- dAMP <=> Deoxyadenosine. dAMP + H2O <=> Deoxyadenosine + Orthophosphate (R02088, EC 3.1.3.5, 3.1.3.89). Catalysed by 5'-nucleotidase: nt5m, nt5c1aa, nt5c2a, nt5c2b, nt5c2l1, 105015617, nt5c1bb, 105023353, 105028875, 114839875; 5'-deoxynucleotidase: hddc2; 5'-nucleotidase: nt5e.
- Deoxyadenosine <=> Deoxyinosine. Deoxyadenosine + H2O <=> Deoxyinosine + Ammonia (R02556, EC 3.5.4.4). Catalysed by adenosine deaminase: ada; adenosine deaminase CECR1: ada2a, ada2b.
- Deoxyadenosine <=> Adenine. Deoxyadenosine + Orthophosphate <=> Adenine + 2-Deoxy-D-ribose 1-phosphate (R02557, EC 2.4.2.1). Catalysed by purine-nucleoside phosphorylase: pnp4a, pnp4b, 105022843, pnp6, 105030127, 105030128.
- dAMP <=> Deoxyadenosine. ATP + Deoxyadenosine <=> ADP + dAMP (R02089, EC 2.7.1.76). Catalysed by deoxycitidine/deoxyadenosine/deoxyguanosine kinase: zgc:110540, dck.
- Sulfite <=> Sulfate. Sulfite + Oxygen + H2O <=> Sulfate + Hydrogen peroxide (R00533, EC 1.8.3.1). Catalysed by sulfite oxidase: suox (105016965).
- Hydrogen sulfide <=> S-Sulfanylglutathione. Hydrogen sulfide + Glutathione + Quinone <=> S-Sulfanylglutathione + Hydroquinone (R11929, EC 1.8.5.8). Catalysed by eukaryotic sulfide quinone oxidoreductase: sqor (105018365).
- S-Sulfanylglutathione <=> Sulfite. S-Sulfanylglutathione + Oxygen + H2O <=> Glutathione + Sulfite (R08678, EC 1.13.11.18). Catalysed by sulfur dioxygenase: ethe1 (105008890).
- Cob(I)yrinate a,c diamide <=> Adenosyl cobyrinate a,c diamide. Cob(I)yrinate a,c diamide + ATP <=> Adenosyl cobyrinate a,c diamide + Triphosphate (R05220, EC 2.5.1.17). Catalysed by cob(I)alamin adenosyltransferase: mmab.
- 1-(5'-Phosphoribosyl)-5-amino-4-imidazolecarboxamide <=> 5-Amino-4-imidazolecarboxyamide. 1-(5'-Phosphoribosyl)-5-amino-4-imidazolecarboxamide + Diphosphate <=> 5-Amino-4-imidazolecarboxyamide + 5-Phospho-alpha-D-ribose 1-diphosphate (R04378, EC 2.4.2.7). Catalysed by adenine phosphoribosyltransferase: aprt.
- Hypoxanthine <=> Deoxyinosine. Deoxyinosine + Orthophosphate <=> Hypoxanthine + 2-Deoxy-D-ribose 1-phosphate (R02748, EC 2.4.2.1). Catalysed by purine-nucleoside phosphorylase: pnp4a, pnp4b, 105022843, pnp6, 105030127, 105030128.
- IMP <=> Hypoxanthine. IMP + Diphosphate <=> Hypoxanthine + 5-Phospho-alpha-D-ribose 1-diphosphate (R01132, EC 2.4.2.8). Catalysed by hypoxanthine phosphoribosyltransferase: hprt1l, hprt1.
- IMP <=> GMP. IMP + Ammonia + NADP+ <=> GMP + NADPH + H+ (R01134, EC 1.7.1.7). Catalysed by GMP reductase: gmpr (105012486), gmpr2 (105020555).
- Dimethylallyl diphosphate <=> tRNA containing 6-isopentenyladenosine. Dimethylallyl diphosphate + tRNA adenine <=> Diphosphate + tRNA containing 6-isopentenyladenosine (R01122, EC 2.5.1.75). Catalysed by tRNA dimethylallyltransferase: trit1 (105012355).
- 3-Methyl-2-oxobutanoic acid <=> [Dihydrolipoyllysine-residue (2-methylpropanoyl)transferase] S-(2-methylpropanoyl)dihydrolipoyllysine. 3-Methyl-2-oxobutanoic acid + Enzyme N6-(lipoyl)lysine <=> [Dihydrolipoyllysine-residue (2-methylpropanoyl)transferase] S-(2-methylpropanoyl)dihydrolipoyllysine + CO2 (R01701, EC 1.2.4.4). Catalysed by 2-oxoisovalerate dehydrogenase E1 component subunit alpha: bckdha; 2-oxoisovalerate dehydrogenase E1 component subunit beta: bckdhb.
- 2-Oxobutanoate <=> 2-(alpha-Hydroxypropyl)thiamine diphosphate. 2-Oxobutanoate + Thiamin diphosphate <=> 2-(alpha-Hydroxypropyl)thiamine diphosphate + CO2 (R10996, EC 1.2.4.4). Catalysed by 2-oxoisovalerate dehydrogenase E1 component subunit alpha: bckdha; 2-oxoisovalerate dehydrogenase E1 component subunit beta: bckdhb.
- 2-(alpha-Hydroxypropyl)thiamine diphosphate <=> Enzyme N6-(S-propyldihydrolipoyl)lysine. 2-(alpha-Hydroxypropyl)thiamine diphosphate + Enzyme N6-(lipoyl)lysine <=> Enzyme N6-(S-propyldihydrolipoyl)lysine + Thiamin diphosphate (R10997, EC 1.2.4.4). Catalysed by 2-oxoisovalerate dehydrogenase E1 component subunit alpha: bckdha; 2-oxoisovalerate dehydrogenase E1 component subunit beta: bckdhb.
- (S)-3-Methyl-2-oxopentanoic acid <=> [Dihydrolipoyllysine-residue (2-methylpropanoyl)transferase] S-(2-methylbutanoyl)dihydrolipoyllysine. (S)-3-Methyl-2-oxopentanoic acid + Enzyme N6-(lipoyl)lysine <=> [Dihydrolipoyllysine-residue (2-methylpropanoyl)transferase] S-(2-methylbutanoyl)dihydrolipoyllysine + CO2 (R04225, EC 1.2.4.4). Catalysed by 2-oxoisovalerate dehydrogenase E1 component subunit alpha: bckdha; 2-oxoisovalerate dehydrogenase E1 component subunit beta: bckdhb.
- (S)-2-Methylbutanoyl-CoA <=> [Dihydrolipoyllysine-residue (2-methylpropanoyl)transferase] S-(2-methylbutanoyl)dihydrolipoyllysine. (S)-2-Methylbutanoyl-CoA + Enzyme N6-(dihydrolipoyl)lysine <=> CoA + [Dihydrolipoyllysine-residue (2-methylpropanoyl)transferase] S-(2-methylbutanoyl)dihydrolipoyllysine (R03174, EC 2.3.1.168). Catalysed by 2-oxoisovalerate dehydrogenase E2 component (dihydrolipoyl transacylase): dbt.
- alpha-D-Glucose <=> D-Fructose (R00878, EC 5.3.1.5). Catalysed by xylose isomerase: 105019212.
- D-Fructose <=> D-Fructose 6-phosphate. ATP + D-Fructose <=> ADP + D-Fructose 6-phosphate (R00760, EC 2.7.1.1). Catalysed by hexokinase: hk2, hkdc1, hk1, 105021496.
- D-Fructose <=> D-Fructose 1-phosphate. ATP + D-Fructose <=> ADP + D-Fructose 1-phosphate (R00866, EC 2.7.1.3). Catalysed by ketohexokinase: khk (105015956).
- D-Fructose 1-phosphate <=> Glycerone phosphate. D-Fructose 1-phosphate <=> Glycerone phosphate + D-Glyceraldehyde (R02568, EC 4.1.2.13). Catalysed by fructose-bisphosphate aldolase, class I: aldocb, aldoca, aldoab, aldob, aldoaa.
- alpha-D-Glucose <=> beta-D-Glucose (R01602, EC 5.1.3.3). Catalysed by aldose 1-epimerase: galm.
- beta-D-Glucose <=> beta-D-Glucose 6-phosphate. ATP + beta-D-Glucose <=> ADP + beta-D-Glucose 6-phosphate (R01600, EC 2.7.1.1, 2.7.1.2). Catalysed by hexokinase: hk2, hkdc1, hk1, 105021496; glucokinase: gck.
- beta-D-Glucose <=> beta-D-Glucose 6-phosphate. beta-D-Glucose + ADP <=> beta-D-Glucose 6-phosphate + AMP (R09086, EC 2.7.1.147). Catalysed by ADP-dependent glucokinase: adpgk2, adpgk.
- alpha-D-Glucose <=> Dextrin. Dextrin + H2O <=> D-Glucose + Dextrin (R01791, EC 3.2.1.3). Catalysed by maltase-glucoamylase: si (105028748).
- alpha-D-Glucose 6-phosphate <=> alpha-D-Glucose. alpha-D-Glucose 6-phosphate + H2O <=> alpha-D-Glucose + Orthophosphate (R01788, EC 3.1.3.9). Catalysed by glucose-6-phosphatase: 105007052, g6pc1a.1 (105007579), g6pc1a.2 (105007595), g6pc3 (105021182).
- (Man)1 (Ser/Thr)1 <=> (GlcNAc)1 (Man)1 (Ser/Thr)1. UDP-N-acetyl-D-glucosamine + G13027 <=> UDP + G13026 (R07619, EC 2.4.1.-). Catalysed by beta-1,2-N-acetylglucosaminyltransferase: pomgnt1 (105008434).
- (GlcNAc)1 (Man)1 (Ser/Thr)1 <=> (GlcNAc)2 (Man)1 (Ser/Thr)1. UDP-N-acetyl-D-glucosamine + G13026 <=> UDP + G13028 (R07621, EC 2.4.1.-). Catalysed by mannosyl alpha-1,6-glycoprotein beta-1,6-N-acetyl-glucosaminyltransferase, isozyme B: 105012891, 105021617.
- CTP <=> CMP. CTP + H2O <=> CMP + Diphosphate (R00515, EC 3.6.1.9, 3.6.1.-). Catalysed by ectonucleotide pyrophosphatase/phosphodiesterase family member 1/3: enpp1, 105028040; putative bifunctional nucleoside triphosphate pyrophosphatase / methyltransferase: asmtl (105031342).
- CMP <=> Cytidine. CMP + H2O <=> Cytidine + Orthophosphate (R00511, EC 3.1.3.5, 3.1.3.91). Catalysed by 5'-nucleotidase: nt5m, nt5c1aa, nt5c2a, nt5c2b, nt5c2l1, 105015617, nt5c1bb, 105023353, 105028875, 114839875; 5'-nucleotidase: nt5e; 7-methylguanosine nucleotidase: nt5c3b (105013335), nt5c3a (105019261), 105030513.
- Cytidine <=> Uridine. Cytidine + H2O <=> Uridine + Ammonia (R01878, EC 3.5.4.5). Catalysed by cytidine deaminase: cdaa (105028695), zgc:103586 (105031489).
- Malonate <=> Malonyl-CoA. ATP + Malonate + CoA <=> AMP + Diphosphate + Malonyl-CoA (R12300, EC 6.2.1.76, 6.2.1.-). Catalysed by malonyl-CoA/methylmalonyl-CoA synthetase: acsf3.
- Uracil <=> Pseudouridine 5'-phosphate. Uracil + D-Ribose 5-phosphate <=> Pseudouridine 5'-phosphate + H2O (R01055, EC 4.2.1.70). Catalysed by pseudouridylate synthase / pseudouridine kinase: zgc:136858 (105021834).
- CMP <=> Cytidine. ATP + Cytidine <=> ADP + CMP (R00513, EC 2.7.1.48). Catalysed by uridine kinase: uck2a (105005905), uckl1b (105013943), si:ch211-243j20.2 (105017758), uckl1a (105022352), uck2b (105022816), uck1 (105028396).
- CMP <=> Cytidine. UTP + Cytidine <=> UDP + CMP (R00516). Catalysed by uridine kinase: uck2a, uckl1b, si:ch211-243j20.2, uckl1a, uck2b, uck1.
- CMP <=> Cytidine. GTP + Cytidine <=> GDP + CMP (R00517, EC 2.7.1.48). Catalysed by uridine kinase: uck2a, uckl1b, si:ch211-243j20.2, uckl1a, uck2b, uck1.
- CMP <=> Cytidine. dATP + Cytidine <=> dADP + CMP (R01548). Catalysed by uridine kinase: uck2a, uckl1b, si:ch211-243j20.2, uckl1a, uck2b, uck1.
- CMP <=> Cytidine. dGTP + Cytidine <=> dGDP + CMP (R02091). Catalysed by uridine kinase: uck2a, uckl1b, si:ch211-243j20.2, uckl1a, uck2b, uck1.
- CMP <=> Cytidine. dCTP + Cytidine <=> dCDP + CMP (R02371). Catalysed by uridine kinase: uck2a, uckl1b, si:ch211-243j20.2, uckl1a, uck2b, uck1.
- CMP <=> Cytidine. dUTP + Cytidine <=> dUDP + CMP (R02372). Catalysed by uridine kinase: uck2a, uckl1b, si:ch211-243j20.2, uckl1a, uck2b, uck1.
- CTP <=> CDP. CTP + H2O <=> CDP + Orthophosphate (R00569, EC 3.6.1.5). Catalysed by apyrase: entpd8, entpd3, entpd1.
- CDP <=> CMP. ATP + CMP <=> ADP + CDP (R00512, EC 2.7.4.14). Catalysed by UMP-CMP kinase: cmpk1; UMP-CMP kinase 2, mitochondrial: cmpk2.
- CDP <=> CMP. CDP + H2O <=> CMP + Orthophosphate (R00514, EC 3.6.1.5). Catalysed by apyrase: entpd8, entpd3, entpd1.
- dCTP <=> dCMP. dCTP + H2O <=> dCMP + Diphosphate (R01668, EC 3.6.1.12). Catalysed by dCTP diphosphatase: dctpp1 (105020920).
- UTP <=> UDP. UTP + H2O <=> UDP + Orthophosphate (R00159, EC 3.6.1.5). Catalysed by apyrase: entpd8, entpd3, entpd1.
- dUDP <=> dUMP. ATP + dUMP <=> ADP + dUDP (R02098, EC 2.7.4.9). Catalysed by dTMP kinase: dtymk.
- dUMP <=> dCMP. dCMP + H2O <=> dUMP + Ammonia (R01663, EC 3.5.4.12). Catalysed by dCMP deaminase: dctd (105024495).
- L-Lysine + Biotin <=> Biocytin. Biocytin + H2O <=> Biotin + L-Lysine (R01077, EC 3.5.1.12). Catalysed by biotinidase: btd (105012460).
- D-Proline <=> 1-Pyrroline-2-carboxylate. D-Proline + Oxygen <=> 1-Pyrroline-2-carboxylate + Hydrogen peroxide (R02894, EC 1.4.3.3). Catalysed by D-amino-acid oxidase: dao.
- Cadaverine <=> 5-Aminopentanal. Cadaverine + H2O + Oxygen <=> 5-Aminopentanal + Ammonia + Hydrogen peroxide (R06740, EC 1.4.3.21). Catalysed by primary-amine oxidase: aoc2 (105027621).
- (S)-2,3,4,5-Tetrahydropyridine-2-carboxylate <=> L-Pipecolate. L-Pipecolate + Oxygen <=> (S)-2,3,4,5-Tetrahydropyridine-2-carboxylate + Hydrogen peroxide (R02204, EC 1.5.3.7). Catalysed by sarcosine oxidase / L-pipecolate oxidase: pipox.
- D-Serine <=> Pyruvate. D-Serine <=> Pyruvate + Ammonia (R00221, EC 4.3.1.18). Catalysed by D-serine ammonia-lyase: zgc:162816 (105007834).
- L-Serine <=> Dehydroalanine. L-Serine <=> Dehydroalanine + H2O (R00590, EC 4.3.1.17). Catalysed by L-serine/L-threonine ammonia-lyase: sdsl, sds.
- L-Serine <=> L-Cysteine. L-Serine + Hydrogen sulfide <=> L-Cysteine + H2O (R00891, EC 4.2.1.22). Catalysed by cystathionine beta-synthase: 105027337, cbsa.
- L-Serine <=> 5,10-Methylenetetrahydromethanopterin. L-Serine + 5,6,7,8-Tetrahydromethanopterin <=> 5,10-Methylenetetrahydromethanopterin + Glycine + H2O (R09099, EC 2.1.2.1). Catalysed by glycine hydroxymethyltransferase: shmt2, shmt1.
- UDP-N-acetyl-alpha-D-glucosamine <=> Chitin. UDP-N-acetyl-alpha-D-glucosamine + Chitin <=> UDP + Chitin (R02335, EC 2.4.1.16). Catalysed by chitin synthase: 105006110, 105008148, chs1 (105021342), 106024314, 109614626, 109615769, 114839362.
- Chitin <=> N-Acetyl-D-glucosamine. Chitin + H2O <=> N-Acetyl-D-glucosamine + Chitin (R01206, EC 3.2.1.14). Catalysed by chitinase: 105013740, 105013747, 105016918, 105016928, chia.1 (105016929), 105022131, 105022133, 106024718.
- N-Acetyl-D-glucosamine <=> N-Acetyl-D-mannosamine (R01207, EC 5.1.3.8). Catalysed by N-acylglucosamine 2-epimerase: renbp (105013813).
- Chitin <=> Chitobiose. Chitin + H2O <=> Chitobiose + Chitin (R02334, EC 3.2.1.14). Catalysed by chitinase: 105013740, 105013747, 105016918, 105016928, chia.1, 105022131, 105022133, 106024718.
- Chitobiose <=> N-Acetyl-D-glucosamine. Chitobiose + H2O <=> 2 N-Acetyl-D-glucosamine (R00022, EC 3.2.1.52). Catalysed by hexosaminidase: hexa, hexb.
- Uroporphyrinogen I <=> Coproporphyrinogen I. Uroporphyrinogen I <=> Coproporphyrinogen I + 4 CO2 (R04972, EC 4.1.1.37). Catalysed by uroporphyrinogen decarboxylase: urod.
- Heme <=> Biliverdin. Heme + 3 [Reduced NADPH---hemoprotein reductase] + 3 Oxygen <=> Biliverdin + CO + Fe2+ + 3 [Oxidized NADPH---hemoprotein reductase] + 3 H2O (R00311, EC 1.14.14.18). Catalysed by heme oxygenase 1: hmox (105012149), hmox1a (105013172); heme oxygenase 2: hmox2b (105006006).
- Heme <=> Cytochrome c. Cytochrome c <=> Apocytochrome c + Heme (R02480, EC 4.4.1.17). Catalysed by cytochrome c heme-lyase: 105022587.
- Heme <=> Heme O. Heme + H2O + trans,trans-Farnesyl diphosphate <=> Heme O + Diphosphate (R07411, EC 2.5.1.141). Catalysed by heme o synthase: cox10 (105021168).
- Heme O <=> Heme A. Heme O + H2O + 2 Acceptor <=> Heme A + 2 Reduced acceptor (R07412, EC 1.17.99.9). Catalysed by heme a synthase: cox15 (105005795).
- L-Proline <=> Hydroxyproline. L-Proline + 2-Oxoglutarate + Oxygen <=> Hydroxyproline + Succinate + CO2 (R01252, EC 1.14.11.2). Catalysed by prolyl 4-hydroxylase: p4ha1a (105006462), 105010554, p4ha3 (105026069), p4ha2 (105028254).
- Hydroxyproline <=> L-1-Pyrroline-3-hydroxy-5-carboxylate. Hydroxyproline + NAD+ <=> L-1-Pyrroline-3-hydroxy-5-carboxylate + NADH + H+ (R03291, EC 1.5.1.2). Catalysed by pyrroline-5-carboxylate reductase: pycr1b, pycr1a, pycr3.
- Hydroxyproline <=> L-1-Pyrroline-3-hydroxy-5-carboxylate. Hydroxyproline + NADP+ <=> L-1-Pyrroline-3-hydroxy-5-carboxylate + NADPH + H+ (R03293, EC 1.5.1.2). Catalysed by pyrroline-5-carboxylate reductase: pycr1b, pycr1a, pycr3.
